Urea cycle in Anaerococcus tetradius MJR8151
Subsystem of AGORA2 Anaerococcus tetradius MJR8151, a genome-scale metabolic model of Anaerococcus tetradius MJR8151, version 2.01. It holds 4 reactions and 5 genes.

reaction | equation | compartment | EC | gene rule | PMID
Acetylornithine deacetylase, reversible | N(2)-acetyl-L-ornithine + Water <-> Acetate + Ornithine | cytosol | 3.5.1.14, 3.5.1.16 | HMPREF3200_RS00600 | -
ornithine carbamoyltransferase | Carbamoyl phosphate + Ornithine <-> L-citrulline + proton + hydrogenphosphate | cytosol | 2.1.3.3 | HMPREF3200_RS00605 or HMPREF3200_RS01405 or HMPREF3200_RS01385 | -
Ornithine Decarboxylase | proton + Ornithine -> Carbon dioxide + Putrescine | cytosol | 4.1.1.17 | HMPREF3200_RS05845 | -
L-Glutamate 5-Semialdehyde Dehydratase (Spontaneous) | L-Glutamate 5-semialdehyde -> 1-Pyrroline-5-carboxylate + Water + proton | cytosol | - | - | -